# phospholipid biosynthesis CL(15:0cyclo/19:0cycv8c/16:1(9Z)/16:1(9Z)) (PW001191)

Organism: Escherichia coli K-12 MG1655
Source: ECMDB

## Proteins
1-acyl-sn-glycerol-3-phosphate acyltransferase (plsC, b3018, P26647); Acyl carrier protein (acpP, b1094, P0A6A8); CDP-diacylglycerol--glycerol-3-phosphate 3-phosphatidyltransferase (pgsA, b1912, P0ABF8); CDP-diacylglycerol--serine O-phosphatidyltransferase (pssA, b2585, P23830); Cardiolipin synthase (cls, b1249, P0A6H8); Cardiolipin synthase C (clsC, b1046, P75919); Glycerol-3-phosphate acyltransferase (plsB, b4041, P0A7A7); Glycerol-3-phosphate dehydrogenase [NAD(P)+] (gpsA, b3608, P0A6S7); Phosphatidate cytidylyltransferase (cdsA, b0175, P0ABG1); Phosphatidylglycerophosphatase A (pgpA, b0418, P18200); Phosphatidylglycerophosphatase B (pgpB, b1278, P0A924); Phosphatidylserine decarboxylase proenzyme (psd, b4160, P0A8K1); Putative cardiolipin synthase ybhO (ybhO, b0789, P0AA84)

## Metabolites
CDP-DG(19:1(9Z)/18:1(9Z)); CL(15:0cyclo/19:0cycv8c/16:1(9Z)/16:1(9Z)); Carbon dioxide; Coenzyme A; Cytidine monophosphate; Cytidine triphosphate; DG(19:1(9Z)/18:1(9Z)/0:0); Dihydroxyacetone phosphate; Ethanolamine; Glycerol; Glycerol 3-phosphate; Hydrogen ion; L-Serine; LPA(18:1(9Z)/0:0); NADP; NADPH; Octadecenoyl-CoA (N-C18:1CoA); PE(15:0/19:iso); PG(16:1(9Z)/16:1(9Z)); PGP(16:1(9Z)/16:1(9Z)); PGP(18:1(9Z)/18:1(9Z)); PS(15:0/19:iso); PS(19:iso/18:1(9Z)); Phosphate; Pyrophosphate; Stearoyl-CoA; Water

## Reactions of these enzymes among the pathway's metabolites
1. Dihydroxyacetone phosphate + Hydrogen Ion + NADPH => NADP + Glycerol 3-phosphate; enzyme: Glycerol-3-phosphate dehydrogenase [NAD(P)+] (gpsA)
2. DG(19:1(9Z)/18:1(9Z)/0:0) + Hydrogen Ion + Cytidine triphosphate => Pyrophosphate + CDP-DG(19:1(9Z)/18:1(9Z)); enzyme: Phosphatidate cytidylyltransferase (cdsA)
3. CDP-DG(19:1(9Z)/18:1(9Z)) + Glycerol 3-phosphate => Hydrogen Ion + Cytidine monophosphate + PGP(18:1(9Z)/18:1(9Z)); enzyme: CDP-diacylglycerol--glycerol-3-phosphate 3-phosphatidyltransferase (pgsA)
4. Water + PGP(16:1(9Z)/16:1(9Z)) => Phosphate + PG(16:1(9Z)/16:1(9Z)); enzyme: Phosphatidylglycerophosphatase A (pgpA), Phosphatidylglycerophosphatase B (pgpB)